Path2Models BMID000000142404: Streptomycin biosynthesis
Organism: Thermobacillus composti (strain DSM 18247 / JCM 13945 / KWC4)
7 reactions and 10 genes.
The model assigns no subsystems; reactions are grouped by the KEGG pathway of their KEGG reaction, so a group may be only a fragment of its pathway. Arrows are two-way because the pipeline did not curate directions.

1. ATP:D-glucose 6-phosphotransferase (MNXR2720_i), EC 2.7.1.1, 2.7.1.2
   H(+) + beta-D-glucose 6-phosphate(2-) + ADP <=> ATP + D-glucopyranose  (intracellular)
   Genes: Theco_1248 or Theco_3497

2. 1D-myo-Inositol 3-phosphate phosphohydrolase (MNXR3546_i), EC 3.1.3.25
   H2O + 1D-myo-inositol 3-phosphate(2-) <=> myo-inositol + phosphate  (intracellular)
   Genes: Theco_3025

3. dTDP-6-deoxy-L-talose:NADP+ 4-oxidoreductase (MNXR19172_i), EC 1.1.1.133, 1.1.1.134
   H(+) + dTDP-4-dehydro-6-deoxy-L-mannose(2-) + NADPH <=> NADP(+) + dTDP-6-deoxy-beta-L-mannose  (intracellular)
   Genes: Theco_1161 or Theco_3902

4. dTDP-4-dehydro-6-deoxy-D-glucose 3,5-epimerase (MNXR20325_i), EC 5.1.3.13
   dTDP-4-dehydro-6-deoxy-L-mannose(2-) <=> dTDP-4-dehydro-6-deoxy-alpha-D-glucose  (intracellular)
   Genes: Theco_3904

5. dTDPglucose 4,6-hydro-lyase (MNXR5009_i), EC 4.2.1.46
   H2O + dTDP-4-dehydro-6-deoxy-alpha-D-glucose <=> dTDP-alpha-D-glucose  (intracellular)
   Genes: Theco_3903

6. dTTP:alpha-D-glucose-1-phosphate thymidylyltransferase (MNXR31449_i), EC 2.7.7.24, 2.7.7.33
   H(+) + diphosphate(3-) + dTDP-alpha-D-glucose <=> H(+) + dTTP(3-) + alpha-D-glucose 1-phosphate(2-)  (intracellular)
   Genes: Theco_1149 or Theco_3905

7. alpha-D-Glucose 1-phosphate 1,6-phosphomutase (MNXR53829_i), EC 5.4.2.2, 5.4.2.5
   beta-D-glucose 6-phosphate(2-) <=> alpha-D-glucose 1-phosphate(2-)  (intracellular)
   Genes: Theco_3831